One subsystem of iCN718 strain model 470.1576, a genome-scale metabolic model of Acinetobacter baumannii strain 470.1576: 7 reactions and 8 genes.

reaction | equation | compartment | EC | gene rule | PMID
Selenocystathionine L-homocysteine-lyase (deaminating), cytosol | H2O + Selenocystathionine => H+ + Ammonium + Pyruvate + Selenohomocysteine | cytosol | 4.4.1.8 | ABAYE0405 | -
Se-Adenosylselenohomocysteine hydrolase | H2O + Se-Adenosylselenohomocysteine <=> Adenosine + H+ + Selenohomocysteine | cytosol | 3.3.1.1 | ABAYE1142 | -
Se-Adenosylselenohomocysteine hydrolase | H2O + Se-Adenosylselenohomocysteine => Adenosine + Selenohomocysteine | cytosol | 3.3.1.1 | - | -
Selenomethionine adenosyltransferase | ATP C10H12N5O13P3 + H2O + Selenomethionine => Phosphate + Diphosphate + Se-Adenosylselenomethionine | cytosol | 2.5.1.6 | ABAYE2118 | -
Selenate adenylyltransferase | ATP C10H12N5O13P3 + H+ + Selenate <=> Adenylylselenate + Diphosphate | cytosol | 2.7.7.4 | ABAYE2790 and ABAYE2791 | -
O3-Acetyl-L-serine acetate-lyase (adding hydrogen sulfide), cytosol | O-Acetyl-L-serine + Selenide => Acetate + 2 H+ + Selenocysteine | cytosol | 2.5.1.47 | ABAYE3184 or ABAYE3696 | -
Selenocysteine lyase (nadph) | NADPH + Selenocysteine <=> L-Alanine + NADP+ + Selenide | cytosol | - | ABAYE2250 | -

Genes: ABAYE0405, ABAYE2118, ABAYE3184, ABAYE3696, ABAYE2790, ABAYE2791, ABAYE1142, ABAYE2250

Subsystem: Selenoamino acid metabolism